AGORA2 Escherichia coli EC4439: Sphingolipid metabolism
Organism: Escherichia coli EC4439
13 reactions and 8 genes.

reaction | equation | compartment | EC | gene rule | PMID
AGAGGCERH: N-Acetyl-D-galactosaminyl-(N-acetylneuraminyl)-D-galactosyl-D-glucosylceramide Hydrolase | N-Acetyl-D-galactosaminyl-1,4-beta-N-acetylneuraminyl-2,3-alpha-D- galactosyl-1,4-beta-D-glucosylceramide + Water <=> N-acetylneuraminate + GA2 | cytosol | - | WP_000871478.1 | -
DGALGCH: (N-Acetylneuraminyl)-D-galactosyl-D-glucosylceramide hydrolase | beta-D-Galactosyl-1,4-beta-D-glucosylceramide + N-acetylneuraminate <=> alpha-N-acetylneuraminosyl-(2->3)-beta-D-galactosyl-(1->4)-beta-D-glucosylceramide(1-) + Water | cytosol | - | WP_000871478.1 | -
BGBGCGH: beta-D-Galactosyl-1,4-beta-D-glucosylceramide galactohydrolase | beta-D-Galactosyl-1,4-beta-D-glucosylceramide + Water <=> D-Galactose + D-glucosyl-N-acylsphingosine | cytosol | - | WP_000177947.1 or ECEC4439_RS23540 | -
BGSLGCGH: beta-D-Galactosyl-1,4-beta-D-glucosylceramide galactohydrolase | beta-D-Galactosyl-1,4-beta-D-glucosylceramide + Water <=> beta D-Galactose + D-glucosyl-N-acylsphingosine | cytosol | - | ECEC4439_RS23540 or WP_000177947.1 | -
HMR_0767: Phosphatidate Phosphatase | ceramide 1-phosphate(2-) + Water => N-acylsphingosine + hydrogenphosphate | cytosol | 3.1.3.4 | WP_001302045.1 | -
SMS: Sphingomyelin Synthase (Homo Sapiens) | N-acylsphingosine + Phosphatidylcholine => diglyceride + sphingomyelin betaine | cytosol | - | WP_000461646.1 | -
HMR_0795: Sphingomyelin Phosphodiesterase | Water + sphingomyelin betaine => choline phosphate(1-) + N-acylsphingosine + proton | cytosol | 3.1.4.12 | ECEC4439_RS01600 | -
r0789: S-Adenosyl-L-Methionine:Phosphodimethylethanolamine N-Methyltransferase | Phosphodimethylethanolamine + S-Adenosyl-L-methionine <=> S-Adenosyl-L-homocysteine + choline phosphate(1-) | cytosol | 2.1.1.103 | WP_000139112.1 | -
r0788: S-Adenosyl-L-Methionine:Methylethanolamine Phosphate N-Methyltransferase | N-methylethanolaminium phosphate(1-) + S-Adenosyl-L-methionine <=> Phosphodimethylethanolamine + S-Adenosyl-L-homocysteine + 2 proton | cytosol | 2.1.1.103 | WP_000139112.1 | -
HMR_0775: Phosphatidate Phosphatase | Water + sphingosine 1-phosphate(1-) => hydrogenphosphate + sphingosine(1+) | cytosol | 3.1.3.4 | WP_001302045.1 | -
NEU21: Sialidase, Cytosol (Neu2) | N-acetylneuraminosyl-D-galactosyl-N-acetyl-D-galactosaminyl-(N-acetylneuraminosyl)-D-galactosyl-D-glucosylceramide dianion + Water => N-acetylneuraminate + ganglioside GM1 | cytosol | - | WP_000871478.1 | -
SERPT: Serine C-Palmitoyltransferase | proton + Palmitoyl-CoA (n-C16:0CoA) + L-serine => (2S)-1-hydroxy-3-oxooctadecan-2-aminium + Carbon dioxide + Coenzyme A | cytosol | 2.3.1.50 | WP_000184851.1 | -
r0787: 3-Sn-Phosphatidate Phosphohydrolase Sphingolipid Metabolism | Water + (2S,3R)-2-azaniumyl-3-hydroxyoctadecyl phosphate => hydrogenphosphate + sphinganine(1+) | cytosol | 3.1.3.4 | WP_001302045.1 | -

Genes: WP_000871478.1, WP_000177947.1, ECEC4439_RS23540, WP_001302045.1, ECEC4439_RS01600, WP_000184851.1, WP_000461646.1, WP_000139112.1